Transport, solvent extrusion in an organism or community that the file does not name
Subsystem of SRR9220773.asm1 (Gibbons-Lab/2021_microbiome_course_data), a genome-scale metabolic model of an organism or community that the file does not name. It holds 3 reactions and 2 genes.
The model file names no subsystems; reactions are grouped by the subsystem or pathway that their identifiers have in BiGG, VMH, KEGG or MetaCyc, so a group may be only a fragment of its pathway.

1. Chloramphenicol extrusion via ABC system
   ATP [cytosol] + Chloramphenicol [cytosol] + H2O [cytosol] → ADP [cytosol] + Chloramphenicol [extracellular space] + H+ [cytosol] + Phosphate [cytosol]
   Genes: k141_20_97

2. Formaldehyde extrusion  pp
   Formaldehyde [cytosol] + H+ [periplasm] → Formaldehyde [periplasm] + H+ [cytosol]
   Genes: k141_22_106

3. Phenylethanol extrusiont via ABC system
   ATP [cytosol] + H2O [cytosol] + Phenylethyl alcohol [cytosol] → ADP [cytosol] + H+ [cytosol] + Phenylethyl alcohol [extracellular space] + Phosphate [cytosol]
   Genes: k141_20_97